One subsystem of Path2Models BMID000000141175, a genome-scale metabolic model of Listeria seeligeri serovar 1/2b (strain ATCC 35967 / DSM 20751 / CIP 100100 / SLCC 3954): 8 reactions and 14 genes.
The model assigns no subsystems; reactions are grouped by the KEGG pathway of their KEGG reaction, so a group may be only a fragment of its pathway. Arrows are two-way because the pipeline did not curate directions.

1. L-Phenylalanine:2-oxoglutarate aminotransferase, EC 2.6.1.1, 2.6.1.24, 2.6.1.42, 2.6.1.5, 2.6.1.57, 2.6.1.58, 2.6.1.60, 2.6.1.7, 2.6.1.9
   2-oxoglutarate + L-phenylalanine ⇌ keto-phenylpyruvate + L-glutamate  (intracellular)
   Genes: hisC or LSE_RS09485 or MetaCyc_GI10_1934_MONOMER or MetaCyc_GI10_2289_MONOMER or MetaCyc_GI10_929_MONOMER
   KEGG R00694

2. D-Phenylalanine:2-oxoglutarate aminotransferase, EC 2.6.1.21
   2-oxoglutarate + D-phenylalanine zwitterion ⇌ keto-phenylpyruvate + D-glutamate  (intracellular)
   Genes: dat
   KEGG R01582

3. L-phenylalanine:NAD+ oxidoreductase (deaminating), EC 1.4.1.20, 1.4.1.9
   H2O + NAD(+) + L-phenylalanine ⇌ H(+) + NADH(2-) + NH4(+) + keto-phenylpyruvate  (intracellular)
   Genes: LSE_RS09485 or hisC
   KEGG R00688

4. acetaldehyde:NAD+ oxidoreductase (CoA-acetylating), EC 1.2.1.10
   H(+) + NADH(2-) + acetyl-CoA(4-) ⇌ CoA + acetaldehyde + NAD(+)  (intracellular)
   Genes: lap or MetaCyc_GI10_1080_MONOMER
   KEGG R00228

5. Phenylethylalcohol:NAD+ oxidoreductase, EC 1.1.1.1, 1.1.1.90
   H(+) + NADH(2-) + phenylacetaldehyde ⇌ 2-phenylethanol + NAD(+)  (intracellular)
   Genes: MetaCyc_GI10_473_MONOMER or MetaCyc_GI10_539_MONOMER or MetaCyc_GI10_1578_MONOMER or MetaCyc_GI10_2557_MONOMER or MetaCyc_GI10_688_MONOMER
   KEGG R02611

6. 2-phenylacetamide amidohydrolase, EC 3.5.1.4
   H(+) + H2O + 2-phenylacetamide ⇌ H(+) + NH4(+) + phenylacetate  (intracellular)
   Genes: LSE_RS12770
   KEGG R02540

7. L-Phenylalanine:oxygen oxidoreductase (deaminating), EC 1.4.3.2
   H2O + dioxygen + L-phenylalanine ⇌ NH4(+) + keto-phenylpyruvate + hydrogen peroxide  (intracellular)
   Genes: LSE_RS09485 or hisC
   KEGG R00689

8. L-phenylalanine:pyruvate aminotransferase, EC 2.6.1.58
   pyruvate + L-phenylalanine ⇌ keto-phenylpyruvate + L-alanine zwitterion  (intracellular)
   Genes: LSE_RS09485 or hisC
   KEGG R00692

Subsystem: Phenylalanine metabolism